Sterol Biosynthesis in Pantoea dispersa
Subsystem of Pantoea.dispersa_5_model (LanCong07/maize), a genome-scale metabolic model of Pantoea dispersa. It holds 4 reactions.
The model file names no subsystems; reactions are grouped by the subsystem or pathway that their identifiers have in BiGG, VMH, KEGG or MetaCyc, so a group may be only a fragment of its pathway.

- Coenzyme A + R Mevalonate + 2 Nicotinamide adenine dinucleotide phosphate ⇌ 2 H+ + Hydroxymethylglutaryl CoA + 2 Nicotinamide adenine dinucleotide phosphate - reduced in the cytosol. Hydroxymethylglutaryl CoA reductase (EC 1.1.1.34), no gene assigned.
- GTP + R Mevalonate → R 5 Phosphomevalonate + GDP + H+ in the cytosol. Mevalonate kinase  gtp (EC 2.7.1.36), no gene assigned.
- R 5 Phosphomevalonate + ATP → R 5 Diphosphomevalonate + ADP in the cytosol. Phosphomevalonate kinase (EC 2.7.4.2), no gene assigned.
- R 5 Diphosphomevalonate + ATP → ADP + CO2 + Isopentenyl diphosphate + Phosphate in the cytosol. Diphosphomevalonate decarboxylase (EC 4.1.1.33), no gene assigned.